One subsystem of iCre1355_hetero (pramotec/GSMN_chlamy), a genome-scale metabolic model of Chlamydomonas reinhardtii: 23 reactions and 20 genes.

1. epimelibiose galactohydrolase, EC 3.2.1.22
   Epimelibiose + H2O → D-Mannose + D-Galactose  (chloroplast)
   Genes: Cre01.g026250.t1.2 or (Cre16.g666334.t1.1 or Cre16.g666334.t2.1 or Cre16.g666334.t3.1)

2. galactokinase, chloroplast, EC 2.7.1.6
   ATP + D-Galactose → ADP + alpha-D-Galactose 1-phosphate + H+  (chloroplast)
   Genes: Cre02.g107600.t1.2

3. galactokinase
   ATP + D-Galactose → ADP + alpha-D-Galactose 1-phosphate + H+  (cytosol)
   Genes: Cre17.g732300.t1.2 or Cre02.g107600.t1.2

4. galactose oxidase, EC 1.1.3.9
   D-Galactose + O2 + H2O → D-Galactonate + Hydrogen peroxide + H+  (nucleus)
   Genes: Cre06.g278252.t1.1

5. galactosylglycerol galactohydrolase, EC 3.2.1.22
   Galactosylglycerol + H2O → D-Galactose + Glycerol  (chloroplast)
   Genes: Cre01.g026250.t1.2 or (Cre16.g666334.t1.1 or Cre16.g666334.t2.1 or Cre16.g666334.t3.1)

6. Lactose galactohydrolase, EC 3.2.1.108, 3.2.1.23
   Lactose + H2O → alpha-D-glucose + D-Galactose  (chloroplast)
   Genes: Cre02.g117200.t1.2 or (Cre02.g117250.t1.1 or Cre02.g117250.t2.1) or Cre02.g119700.t1.1 or Cre08.g379450.t1.1

7. Melibiitol galactohydrolase, EC 3.2.1.22
   melibiitol + H2O → D-Sorbitol + D-Galactose  (chloroplast)
   Genes: Cre01.g026250.t1.2 or (Cre16.g666334.t1.1 or Cre16.g666334.t2.1 or Cre16.g666334.t3.1)

8. 3-O-alpha-D-Galactosyl-1D-myo-inositol galactohydrolase, EC 3.2.1.22
   1-alpha-D-Galactosyl-myo-inositol + H2O → myo-Inositol + D-Galactose  (chloroplast)
   Genes: Cre01.g026250.t1.2 or (Cre16.g666334.t1.1 or Cre16.g666334.t2.1 or Cre16.g666334.t3.1)

9. Glucuronokinase
   ATP + D-Glucuronate → ADP + D-Glucuronate 1-phosphate  (cytosol)
   Genes: Cre02.g107600.t1.2

10. UTP---glucose-1-phosphate uridylyltransferase
   UTP + D-Glucose 1-phosphate + H+ → Diphosphate + UDP-glucose  (cytosol)
   Genes: Cre04.g229700.t1.2

11. UDP-glucose 4-epimerase
   UDP-glucose ⇌ UDP-galactose  (cytosol)
   Genes: Cre09.g401022.t1.2 or Cre04.g214502.t1.1

12. inositol 3-alpha-galactosyltransferase, EC 2.4.1.123
   UDP-galactose + myo-Inositol → UDP + 1-alpha-D-Galactosyl-myo-inositol + H+  (cytosol)
   Genes: Cre10.g422450.t1.2

13. 1-alpha-D-Galactosyl-myo-inositol:sucrose, EC 2.4.1.82
   1-alpha-D-Galactosyl-myo-inositol + Sucrose → myo-Inositol + Raffinose  (cytosol)

14. galactinol---raffinose galactosyltransferase, EC 2.4.1.67
   1-alpha-D-Galactosyl-myo-inositol + Raffinose → myo-Inositol + stachyose  (chloroplast)
   Genes: Cre16.g666334.t1.1 or Cre16.g666334.t2.1 or Cre16.g666334.t3.1

15. stachyose fructohydrolase
   stachyose + H2O → manninotriose + beta-D-fructose  (chloroplast)
   Genes: Cre12.g488000.t1.2 or Cre12.g488050.t1.2 or Cre12.g507051.t1.1

16. manninotriose galactohydrolase, EC 3.2.1.22
   manninotriose + H2O → D-Galactose + Melibiose  (chloroplast)
   Genes: Cre01.g026250.t1.2 or (Cre16.g666334.t1.1 or Cre16.g666334.t2.1 or Cre16.g666334.t3.1)

17. melibiose galactohydrolase (glc-A)
   Melibiose + H2O → D-Galactose + alpha-D-glucose  (chloroplast)
   Genes: Cre01.g026250.t1.2 or (Cre16.g666334.t1.1 or Cre16.g666334.t2.1 or Cre16.g666334.t3.1)

18. melibiose galactohydrolase (glc-B), EC 3.2.1.22
   Melibiose + H2O → D-Galactose + beta-D-glucose  (chloroplast)
   Genes: Cre01.g026250.t1.2 or (Cre16.g666334.t1.1 or Cre16.g666334.t2.1 or Cre16.g666334.t3.1)

19. stachyose galactohydrolase, EC 3.2.1.22, 3.2.1.26
   stachyose + H2O → Raffinose + D-Galactose  (chloroplast)
   Genes: Cre01.g026250.t1.2 or (Cre16.g666334.t1.1 or Cre16.g666334.t2.1 or Cre16.g666334.t3.1)

20. raffinose fructohydrolase
   Raffinose + H2O → Melibiose + beta-D-fructose  (chloroplast)
   Genes: Cre12.g488000.t1.2 or Cre12.g488050.t1.2 or Cre12.g507051.t1.1

21. Raffinose galactohydrolase, EC 3.2.1, 3.2.1.22
   Raffinose + H2O → D-Galactose + Sucrose  (chloroplast)
   Genes: Cre01.g026250.t1.2 or (Cre16.g666334.t1.1 or Cre16.g666334.t2.1 or Cre16.g666334.t3.1)

22. sucrose glucohydrolase (glc-A), EC 3.2.1.20, 3.2.1.26, 3.2.1.48
   Sucrose + H2O → beta-D-fructose + alpha-D-glucose  (chloroplast)
   Genes: Cre03.g194700.t1.1

23. sucrose glucohydrolase (glc-B)
   Sucrose + H2O → beta-D-fructose + beta-D-glucose  (chloroplast)
   Genes: Cre03.g194700.t1.1

Genes: Cre09.g401022.t1.2, Cre04.g214502.t1.1, Cre01.g026250.t1.2, Cre16.g666334.t1.1, Cre16.g666334.t2.1, Cre16.g666334.t3.1, Cre17.g732300.t1.2, Cre02.g107600.t1.2, Cre06.g278252.t1.1, Cre10.g422450.t1.2, Cre02.g117200.t1.2, Cre02.g117250.t1.1, Cre02.g117250.t2.1, Cre02.g119700.t1.1, Cre08.g379450.t1.1, Cre12.g488000.t1.2, Cre12.g488050.t1.2, Cre12.g507051.t1.1, Cre03.g194700.t1.1, Cre04.g229700.t1.2

Subsystem: Galactose metabolism